Leucine Fermentation in an organism or community that the file does not name
Subsystem of SRR9221915.asm1 (Gibbons-Lab/2021_microbiome_course_data), a genome-scale metabolic model of an organism or community that the file does not name. It holds 5 reactions and 3 genes.
The model file names no subsystems; reactions are grouped by the subsystem or pathway that their identifiers have in BiGG, VMH, KEGG or MetaCyc, so a group may be only a fragment of its pathway.

reaction | equation | compartment | EC | gene rule | PMID
H2CPD | 4-Methyl-2-oxopentanoate + 2 H+ + NADH → (R)-2-hydroxyisocaproate + NAD+ | cytosol | - | - | -
H2CT | CoA + (R)-2-hydroxyisocaproate → (R)-2-hydroxyisocaproyl-CoA + H2O | cytosol | - | k141_39_53 | -
H2CD | (R)-2-hydroxyisocaproyl-CoA + H+ → H2O + 2-Isocaprenoyl-CoA | cytosol | - | k141_37_29 | -
L2OA | H+ + 2-Isocaprenoyl-CoA + NADH → 2-Isocaproyl-CoA + NAD+ | cytosol | - | k141_18_58 | -
ICCT | H2O + 2-Isocaproyl-CoA → CoA + H+ + Isocaproate | cytosol | - | k141_39_53 | -

Genes: k141_37_29, k141_39_53, k141_18_58